Rhodopseudomonas_palustris_CGA009_SEED_model (yms-xjtu/gsmmv1): Glutathione metabolism
Organism: Rhodopseudomonas palustris CGA009
8 reactions and 16 genes.
The model file names no subsystems; reactions are grouped by the subsystem or pathway that their identifiers have in BiGG, VMH, KEGG or MetaCyc, so a group may be only a fragment of its pathway.

reaction | equation | compartment | EC | gene rule | PMID
rxn00650_c0: L cysteinylglycine dipeptidase | H2O + Cys-Gly <=> Glycine + L-Cysteine | cytosol_0 | 3.4.11.1, 3.4.11.2, 3.4.11.23 | TX73_RS18545 | -
rxn00351_c0: gamma-L-Glutamyl-L-cysteine:glycine ligase (ADP-forming) | ATP + Glycine + gamma-Glutamylcysteine => ADP + Phosphate + GSH + H+ | cytosol_0 | 6.3.2.3 | TX73_RS01665 | -
rxn00205_c0: Glutathione:hydrogen-peroxide oxidoreductase | H2O2 + 2 GSH => 2 H2O + Oxidized glutathione | cytosol_0 | 1.11.1.9 | (TX73_RS18525 or TX73_RS18530) or (TX73_RS18525 or TX73_RS18530) | -
rxn06060_c0: Thiosulfate:thiol sulfurtransferase | 2 GSH + H2S2O3 <=> H+ + Sulfite + Oxidized glutathione + H2S | cytosol_0 | 2.8.1.3 | TX73_RS18860 or TX73_RS12575 or TX73_RS12555 | -
rxn00646_c0: L-Glutamate:L-cysteine gamma-ligase (ADP-forming) | ATP + L-Glutamate + L-Cysteine => ADP + Phosphate + H+ + gamma-Glutamylcysteine | cytosol_0 | 6.3.2.2 | TX73_RS04240 | -
rxn01981_c0: (5-L-Glutamyl)-L-amino-acid 5-glutamyltransferase (cyclizing) | gamma-Glutamylcysteine <=> L-Cysteine + 5-Oxoproline | cytosol_0 | 2.3.2.4 | TX73_RS06555 or TX73_RS24195 or TX73_RS07325 | -
rxn12052_c0: trypanothione:hydroperoxide oxidoreductase | TSH + ROOH => H2O + TSST + ROH | cytosol_0 | 1.11.1.15 | TX73_RS21765 or TX73_RS12520 or TX73_RS21400 or TX73_RS13370 or TX73_RS13735 | -
rxn00198_c0: Isocitrate:NADP+ oxidoreductase (decarboxylating) | NADP + Isocitrate => NADPH + CO2 + 2-Oxoglutarate | cytosol_0 | 1.1.1.42 | unknown gene | -